Organism: Saccharomyces cerevisiae S288C
Source: YMDB

Reactions of these enzymes among the pathway's metabolites
1. PA(14:1(9Z)/16:1(11Z)) + Hydrogen Ion + Cytidine triphosphate => Pyrophosphate + CDP-DG(14:1(9Z)/16:1(11Z)); enzyme: Phosphatidate cytidylyltransferase (CDS1), Phosphatidate cytidylyltransferase, mitochondrial (TAM41)
2. CDP-DG(14:1(9Z)/16:1(11Z)) + Glycerol 3-phosphate => PGP(14:1(9Z)/16:1(11Z)) + Hydrogen Ion + Cytidine monophosphate; enzyme: CDP-diacylglycerol--glycerol-3-phosphate 3-phosphatidyltransferase (PGS1)
3. PGP(14:1(9Z)/16:1(11Z)) + Water => Phosphate + PG(14:1(9Z)/16:1(11Z)); enzyme: Phosphatidylglycerophosphatase GEP4, mitochondrial (GEP4)
4. PG(14:1(9Z)/16:1(11Z)) + CDP-DG(20:1(11Z)/22:1(9Z)) => Cytidine monophosphate + Hydrogen Ion + CL(14:1(9Z)/16:1(11Z)/20:1(11Z)/22:1(9Z)); enzyme: Cardiolipin synthase (CRD1)
5. CL(14:1(9Z)/16:1(11Z)/20:1(11Z)/22:1(9Z)) => 1-MLCL(0:0/16:0/16:0/16:0); enzyme: Cld1p (N1P9W4)
6. 2-MLCL(16:0/16:0/16:0/0:0) => CL(14:1(9Z)/16:1(11Z)/20:1(11Z)/22:1(9Z)); enzyme: Taz1p (N1NWI7)

Proteins
Probable 1-acyl-sn-glycerol-3-phosphate acyltransferase (SLC1, YDL052C, P33333); Glycerol-3-phosphate O-acyltransferase 1 (GPT1, YBL011W, P32784); Glycerol-3-phosphate O-acyltransferase 2 (GPT2, YKR067W, P36148); Lysophospholipid acyltransferase (ALE1, YOR175C, Q08548); CDP-diacylglycerol--glycerol-3-phosphate 3-phosphatidyltransferase (PGS1, YCL004W, P25578); Phosphatidate cytidylyltransferase (CDS1, YBR029C, P38221); Cardiolipin synthase (CRD1, YDL142C, Q07560); Lipase 5 (TGL5, YOR081C, Q12043); Lipase 4 (TGL4, YKR089C, P36165); Phosphatidylglycerophosphatase GEP4, mitochondrial (GEP4, YHR100C, P38812); Taz1p (N1NWI7); Cld1p (N1P9W4); Mitochondrial distribution and morphology protein 35 (MDM35, YKL053C-A, O60200); Mitochondrial distribution and morphology protein 10 (MDM10, YAL010C, P18409); Maintenance of mitochondrial morphology protein 1 (MMM1, YLL006W, P41800); Mitochondrial distribution and morphology protein 34 (MDM34, YGL219C, P53083); Phosphatidate cytidylyltransferase, mitochondrial (TAM41, YGR046W, P53230); Protein UPS1, mitochondrial (UPS1, YLR193C, Q05776); Lysophosphatidic acid:oleoyl-CoA acyltransferase 1 (LOA1, YPR139C, Q06508); Mitochondrial distribution and morphology protein 12 (MDM12, YOL009C, Q92328)

Metabolites
Coenzyme A; Glycerol 3-phosphate; Pyrophosphate; LPA(16:0/0:0); Cytidine triphosphate; Palmityl-CoA; Dihydroxyacetone phosphate; Cytidine monophosphate; NADPH; NADP; hexadec-2-enoyl-CoA; palmitoyl-CoA; hydron; water; phosphate; PA(16:0/16:1(9Z)); CL(14:1(9Z)/16:1(11Z)/20:1(11Z)/22:1(9Z)); 1-MLCL(0:0/16:0/16:0/16:0); 2-MLCL(16:0/16:0/16:0/0:0); CDP-DG(14:1(9Z)/16:1(11Z)); CDP-DG(20:1(11Z)/22:1(9Z)); PA(14:1(9Z)/16:1(11Z)); PGP(14:1(9Z)/16:1(11Z)); PG(14:1(9Z)/16:1(11Z)); Glycerone phosphate

Pathway: Cardiolipin Biosynthesis CL(14:1(9Z)/16:1(11Z)/20:1(11Z)/22:1(9Z)) (PW011173)